Metabolic pathways - Epargyreus clarus (part 2 of 7)
KEGG pathway eclr01100
Organism: Epargyreus clarus (Eukaryotes > Animals > Insects > Lepidoptera)
Genes are placed on KEGG's reference pathway by orthology. The organism may not use every step.
Only part of this genome's gene assignments is listed here.

Heme biosynthesis, animals and fungi, glycine => heme (module M00868, complete in this genome)
Step 3: Porphobilinogen <=> Hydroxymethylbilane. 4 Porphobilinogen + H2O <=> Hydroxymethylbilane + 4 Ammonia (R00084, EC 2.5.1.61). Catalysed by hydroxymethylbilane synthase: l(3)02640 (140745887).
Step 4: Hydroxymethylbilane <=> Uroporphyrinogen III. Hydroxymethylbilane <=> Uroporphyrinogen III + H2O (R03165, EC 4.2.1.75). Catalysed by uroporphyrinogen-III synthase: Uros1 (140752430).
Step 5: Uroporphyrinogen III <=> Coproporphyrinogen III. Uroporphyrinogen III <=> Coproporphyrinogen III + 4 CO2 (R03197, EC 4.1.1.37). Catalysed by uroporphyrinogen decarboxylase: Urod (140751484).
Step 6: Coproporphyrinogen III <=> Protoporphyrinogen IX. Coproporphyrinogen III + Oxygen <=> Protoporphyrinogen IX + 2 CO2 + 2 H2O (R03220, EC 1.3.3.3). Catalysed by coproporphyrinogen III oxidase: Coprox (140744698).
Step 7: Protoporphyrinogen IX <=> Protoporphyrin. Protoporphyrinogen IX + 3 Oxygen <=> Protoporphyrin + 3 Hydrogen peroxide (R03222, EC 1.3.3.4). Catalysed by protoporphyrinogen/coproporphyrinogen III oxidase: Ppox (140750016).
Step 8: Protoporphyrin <=> Heme. Reaction R00310.

Citrate cycle, second carbon oxidation, 2-oxoglutarate => oxaloacetate (module M00011, complete in this genome)
Step 1: 2-Oxoglutarate + Enzyme N6-(lipoyl)lysine => [Dihydrolipoyllysine-residue succinyltransferase] S-succinyldihydrolipoyllysine. 2-Oxoglutarate + Thiamin diphosphate <=> 3-Carboxy-1-hydroxypropyl-ThPP + CO2 (R00621, EC 1.2.4.2). Catalysed by 2-oxoglutarate dehydrogenase E1 component: Nc73EF (140751002), 140753498. Then: 3-Carboxy-1-hydroxypropyl-ThPP + Enzyme N6-(lipoyl)lysine <=> [Dihydrolipoyllysine-residue succinyltransferase] S-succinyldihydrolipoyllysine + Thiamin diphosphate (R03316, EC 1.2.4.2). Catalysed by 2-oxoglutarate dehydrogenase E1 component: Nc73EF, 140753498. Alternatively: 2-Oxoglutarate + Enzyme N6-(lipoyl)lysine <=> [Dihydrolipoyllysine-residue succinyltransferase] S-succinyldihydrolipoyllysine + CO2 (R01700, EC 1.2.4.2). Catalysed by 2-oxoglutarate dehydrogenase E1 component: Nc73EF, 140753498.
Step 2: [Dihydrolipoyllysine-residue succinyltransferase] S-succinyldihydrolipoyllysine => Succinyl-CoA + Enzyme N6-(dihydrolipoyl)lysine. Reaction R02570.
Step 3: Enzyme N6-(dihydrolipoyl)lysine <=> Enzyme N6-(lipoyl)lysine. Reaction R07618 (DLDH), as in step 4 of module M00036.
Step 4: Succinyl-CoA <=> Succinate. GTP + Succinate + CoA <=> GDP + Orthophosphate + Succinyl-CoA (R00432, EC 6.2.1.4). Catalysed by succinyl-CoA synthetase alpha subunit: 140745390; succinyl-CoA synthetase beta subunit: ScsbetaA (140747451), ScsbetaG (140747548). Alternatively: ITP + Succinate + CoA <=> IDP + Orthophosphate + Succinyl-CoA (R00727, EC 6.2.1.4). Catalysed by succinyl-CoA synthetase alpha subunit: 140745390; succinyl-CoA synthetase beta subunit: ScsbetaA, ScsbetaG.
Step 5: Succinate <=> Fumarate. Quinone + Succinate <=> Hydroquinone + Fumarate (R02164, EC 1.3.5.1). Catalysed by succinate dehydrogenase (ubiquinone) iron-sulfur subunit: SdhB (140745459), 140754390; succinate dehydrogenase (ubiquinone) membrane anchor subunit: SdhD (140742629).
Step 6: Fumarate <=> (S)-Malate. (S)-Malate <=> Fumarate + H2O (R01082, EC 4.2.1.2). Catalysed by fumarate hydratase, class II: 140742952.
Step 7: (S)-Malate <=> Oxaloacetate. (S)-Malate + NAD+ <=> Oxaloacetate + NADH + H+ (R00342, EC 1.1.1.37). Catalysed by malate dehydrogenase: Mdh1 (140749450).

Glucuronate pathway (uronate pathway) (module M00014, complete in this genome)
Step 1: UDP-glucose <=> UDP-glucuronate. UDP-glucose + H2O + 2 NAD+ <=> UDP-glucuronate + 2 NADH + 2 H+ (R00286, EC 1.1.1.22). Catalysed by UDPglucose 6-dehydrogenase: sgl (140751303).
Step 2: UDP-glucuronate <=> beta-D-Glucuronoside. UDP-glucuronate + ROH <=> UDP + beta-D-Glucuronoside (R01383, EC 2.4.1.17). Catalysed by glucuronosyltransferase: Ugt2 (140742792), UGT47A1 (140742862), 140743922, UGT44A1 (140743954), 140745336, 140745733, UGT46A2 (140749861), UGT41A1 (140751309), 140753560, 140754965, 140754967, 140754969, 140754972, 140754992, 140754995, 140754996, 140755027, 140755029, 140755030, 140755134, 140755371, 140757131, 140757132.
Step 3: beta-D-Glucuronoside <=> D-Glucuronate. H2O + beta-D-Glucuronoside <=> D-Glucuronate + Alcohol (R01478, EC 3.2.1.31). Catalysed by beta-glucuronidase: 140757515.
Step 4: D-Glucuronate <=> L-Gulonate. L-Gulonate + NADP+ <=> D-Glucuronate + NADPH + H+ (R01481, EC 1.1.1.2). Catalysed by alcohol dehydrogenase (NADP+): 140742860.
Step 5: L-Gulonate <=> 3-Dehydro-L-gulonate. L-Gulonate + NAD+ <=> 3-Dehydro-L-gulonate + NADH + H+ (R02640, EC 1.1.1.45). Catalysed by L-gulonate 3-dehydrogenase: Had1 (140750814).
Step 6: 3-Dehydro-L-gulonate <=> L-Xylulose. Reaction R01905.
Step 7: L-Xylulose <=> Xylitol. Reaction R01904.
Step 8: Xylitol <=> D-Xylulose. Reaction R01896.
Step 9: D-Xylulose <=> D-Xylulose 5-phosphate. ATP + D-Xylulose <=> ADP + D-Xylulose 5-phosphate (R01639, EC 2.7.1.17). Catalysed by xylulokinase: 140742362.

C5 isoprenoid biosynthesis, mevalonate pathway (module M00095, complete in this genome)
Step 1: Acetyl-CoA <=> Acetoacetyl-CoA. Reaction R00238 (Acat1, yip2, Mtpbeta), as in step 28 of module M00087.
Step 2: Acetoacetyl-CoA + Acetyl-CoA <=> (S)-3-Hydroxy-3-methylglutaryl-CoA. (S)-3-Hydroxy-3-methylglutaryl-CoA + CoA <=> Acetyl-CoA + H2O + Acetoacetyl-CoA (R01978, EC 2.3.3.10). Catalysed by hydroxymethylglutaryl-CoA synthase: Hmg-s (140752216).
Step 3: (S)-3-Hydroxy-3-methylglutaryl-CoA <=> (R)-Mevalonate. (R)-Mevalonate + CoA + 2 NADP+ <=> (S)-3-Hydroxy-3-methylglutaryl-CoA + 2 NADPH + 2 H+ (R02082, EC 1.1.1.34). Catalysed by hydroxymethylglutaryl-CoA reductase (NADPH): Hmgcr (140748783).
Step 4: (R)-Mevalonate <=> (R)-5-Phosphomevalonate. ATP + (R)-Mevalonate <=> ADP + (R)-5-Phosphomevalonate (R02245, EC 2.7.1.36). Catalysed by mevalonate kinase: Mk (140750072).
Step 5: (R)-5-Phosphomevalonate <=> (R)-5-Diphosphomevalonate. ATP + (R)-5-Phosphomevalonate <=> ADP + (R)-5-Diphosphomevalonate (R03245, EC 2.7.4.2). Catalysed by phosphomevalonate kinase: Mpk (140749096).
Step 6: (R)-5-Diphosphomevalonate <=> Isopentenyl diphosphate. Reaction R01121.
Step 7: Isopentenyl diphosphate <=> Dimethylallyl diphosphate (R01123, EC 5.3.3.2). Catalysed by isopentenyl-diphosphate Delta-isomerase: Idi (140742725).

Tetrahydrobiopterin biosynthesis, GTP => BH4 (module M00842, complete in this genome)
Step 1: GTP <=> Formamidopyrimidine nucleoside triphosphate. GTP + H2O <=> Formamidopyrimidine nucleoside triphosphate (R00428, EC 3.5.4.16). Catalysed by GTP cyclohydrolase IA: Pu (140745812).
Step 2: Formamidopyrimidine nucleoside triphosphate <=> 2,5-Diaminopyrimidine nucleoside triphosphate. Formamidopyrimidine nucleoside triphosphate + H2O <=> 2,5-Diaminopyrimidine nucleoside triphosphate + Formate (R05046, EC 3.5.4.16). Catalysed by GTP cyclohydrolase IA: Pu.
Step 3: 2,5-Diaminopyrimidine nucleoside triphosphate <=> 2,5-Diamino-6-(5'-triphosphoryl-3',4'-trihydroxy-2'-oxopentyl)-amino-4-oxopyrimidine (R05048, EC 3.5.4.16). Catalysed by GTP cyclohydrolase IA: Pu.
Step 4: 2,5-Diamino-6-(5'-triphosphoryl-3',4'-trihydroxy-2'-oxopentyl)-amino-4-oxopyrimidine <=> 7,8-Dihydroneopterin 3'-triphosphate. 7,8-Dihydroneopterin 3'-triphosphate + H2O <=> 2,5-Diamino-6-(5'-triphosphoryl-3',4'-trihydroxy-2'-oxopentyl)-amino-4-oxopyrimidine (R04639, EC 3.5.4.16). Catalysed by GTP cyclohydrolase IA: Pu.
Step 5: 7,8-Dihydroneopterin 3'-triphosphate <=> 6-Pyruvoyltetrahydropterin. 7,8-Dihydroneopterin 3'-triphosphate <=> 6-Pyruvoyltetrahydropterin + Triphosphate (R04286, EC 4.2.3.12). Catalysed by 6-pyruvoyltetrahydropterin/6-carboxytetrahydropterin synthase: purple (140751619).
Step 6: 6-Pyruvoyltetrahydropterin <=> Tetrahydrobiopterin. Tetrahydrobiopterin + 2 NADP+ <=> 6-Pyruvoyltetrahydropterin + 2 NADPH + 2 H+ (R08208, EC 1.1.1.153). Catalysed by sepiapterin reductase: Sptr (140753679).

Ubiquinone biosynthesis, eukaryotes, 4-hydroxybenzoate + polyprenyl-PP => ubiquinone (module M00128, complete in this genome)
Step 1: 4-Hydroxybenzoate + all-trans-Polyprenyl diphosphate <=> 4-Hydroxy-3-polyprenylbenzoate. all-trans-Polyprenyl diphosphate + 4-Hydroxybenzoate <=> 4-Hydroxy-3-polyprenylbenzoate + Diphosphate (R05000, EC 2.5.1.39). Catalysed by 4-hydroxybenzoate polyprenyltransferase: Coq2 (140755671).
Step 2: 4-Hydroxy-3-polyprenylbenzoate <=> 3,4-Dihydroxy-5-polyprenylbenzoate. Reaction R08770.
Step 3: 3,4-Dihydroxy-5-polyprenylbenzoate <=> 3-Methoxy-4-hydroxy-5-polyprenylbenzoate. 3,4-Dihydroxy-5-polyprenylbenzoate + S-Adenosyl-L-methionine <=> 3-Methoxy-4-hydroxy-5-polyprenylbenzoate + S-Adenosyl-L-homocysteine (R08771, EC 2.1.1.114). Catalysed by polyprenyldihydroxybenzoate methyltransferase / 3-demethylubiquinol 3-O-methyltransferase: Coq3 (140745146).
Step 4: 3-Methoxy-4-hydroxy-5-polyprenylbenzoate <=> 2-Polyprenyl-6-methoxyphenol. 3-Methoxy-4-hydroxy-5-polyprenylbenzoate <=> 2-Polyprenyl-6-methoxyphenol + CO2 (R08772, EC 4.1.1.130). Catalysed by 4-hydroxy-3-methoxy-5-polyprenylbenzoate decarboxylase: Coq4 (140747588).
Step 5: 2-Polyprenyl-6-methoxyphenol <=> 2-Methoxy-6-all-trans-polyprenyl-1,4-benzoquinol. Reaction R13426.
Step 6: 2-Methoxy-6-all-trans-polyprenyl-1,4-benzoquinol <=> 5-Methoxy-2-methyl-3-(all-trans-polyprenyl)benzene-1,4-diol. Reaction R09737.
Step 7: 5-Methoxy-2-methyl-3-(all-trans-polyprenyl)benzene-1,4-diol => 2-Polyprenyl-3-methyl-6-methoxy-1,4-benzoquinone. Reaction R13456.
Step 8: 2-Polyprenyl-3-methyl-6-methoxy-1,4-benzoquinone <=> 2-Polyprenyl-3-methyl-5-hydroxy-6-methoxy-1,4-benzoquinone. 2-Polyprenyl-3-methyl-6-methoxy-1,4-benzoquinone + NADH + Oxygen <=> 2-Polyprenyl-3-methyl-5-hydroxy-6-methoxy-1,4-benzoquinone + NAD+ + H2O (R13408, EC 1.14.13.253). Catalysed by 3-demethoxyubiquinone 3-hydroxylase (NADH): Coq7 (140749732).
Step 9: 2-Polyprenyl-3-methyl-5-hydroxy-6-methoxy-1,4-benzoquinone <=> Ubiquinone. 2-Polyprenyl-3-methyl-5-hydroxy-6-methoxy-1,4-benzoquinone + S-Adenosyl-L-methionine <=> Ubiquinone + S-Adenosyl-L-homocysteine (R08781, EC 2.1.1.64). Catalysed by polyprenyldihydroxybenzoate methyltransferase / 3-demethylubiquinol 3-O-methyltransferase: Coq3.

Pyrimidine ribonucleotide biosynthesis, UMP => UDP/UTP,CDP/CTP (module M00052, complete in this genome)
Step 1: UMP <=> UDP. ATP + UMP <=> ADP + UDP (R00158, EC 2.7.4.14). Catalysed by UMP-CMP kinase: Dak1 (140752214).
Step 2: UDP <=> UTP. ATP + UDP <=> ADP + UTP (R00156, EC 2.7.4.6). Catalysed by nucleoside-diphosphate kinase: awd, 140750819, nmdyn-D7, 140754042.
Step 3: UTP <=> CTP. ATP + UTP + Ammonia <=> ADP + Orthophosphate + CTP (R00571, EC 6.3.4.2). Catalysed by CTP synthase: Ctps (140750011). Alternatively: ATP + UTP + L-Glutamine + H2O <=> ADP + Orthophosphate + CTP + L-Glutamate (R00573, EC 6.3.4.2). Catalysed by CTP synthase: Ctps.
Step 4: CTP <=> CDP. ATP + CDP <=> ADP + CTP (R00570, EC 2.7.4.6). Catalysed by nucleoside-diphosphate kinase: awd, 140750819, nmdyn-D7, 140754042.

Citrate cycle, first carbon oxidation, oxaloacetate => 2-oxoglutarate (module M00010, complete in this genome)
Step 1: Oxaloacetate + Acetyl-CoA <=> Citrate. Citrate + CoA <=> Acetyl-CoA + H2O + Oxaloacetate (R00351, EC 2.3.3.1). Catalysed by citrate synthase: kdn (140743277).
Step 2: Citrate <=> Isocitrate. Reaction R01325 then R01900 or R01324.
Step 3: Isocitrate <=> 2-Oxoglutarate. Isocitrate + NADP+ <=> Oxalosuccinate + NADPH + H+ (R01899, EC 1.1.1.42). Catalysed by isocitrate dehydrogenase: 140747384, Idh (140753149). Then: Oxalosuccinate <=> 2-Oxoglutarate + CO2 (R00268, EC 1.1.1.42). Catalysed by isocitrate dehydrogenase: 140747384, Idh. Alternatively: Isocitrate + NADP+ <=> 2-Oxoglutarate + CO2 + NADPH + H+ (R00267, EC 1.1.1.42). Catalysed by isocitrate dehydrogenase: 140747384, Idh. Alternatively: Isocitrate + NAD+ <=> 2-Oxoglutarate + CO2 + NADH + H+ (R00709, EC 1.1.1.41). Catalysed by isocitrate dehydrogenase (NAD+): Idh3b (140746516), Idh3a (140749273), Idh3g (140756873).

Pentose phosphate pathway, oxidative phase, glucose-6P => ribulose-5P (module M00006, complete in this genome)
Step 1: beta-D-Glucose 6-phosphate <=> D-Glucono-1,5-lactone 6-phosphate. beta-D-Glucose 6-phosphate + NADP+ <=> D-Glucono-1,5-lactone 6-phosphate + NADPH + H+ (R02736, EC 1.1.1.363, 1.1.1.49). Catalysed by glucose-6-phosphate 1-dehydrogenase: Zw (140747699). Alternatively: beta-D-Glucose 6-phosphate + NAD+ <=> D-Glucono-1,5-lactone 6-phosphate + NADH + H+ (R10907, EC 1.1.1.363). Catalysed by glucose-6-phosphate 1-dehydrogenase: Zw.
Step 2: D-Glucono-1,5-lactone 6-phosphate <=> 6-Phospho-D-gluconate. D-Glucono-1,5-lactone 6-phosphate + H2O <=> 6-Phospho-D-gluconate (R02035, EC 3.1.1.31). Catalysed by 6-phosphogluconolactonase: 6pgl (140755243).
Step 3: 6-Phospho-D-gluconate <=> D-Ribulose 5-phosphate. 6-Phospho-D-gluconate + NADP+ <=> D-Ribulose 5-phosphate + CO2 + NADPH + H+ (R01528, EC 1.1.1.44). Catalysed by 6-phosphogluconate dehydrogenase: Pgd (140743621). Alternatively: 6-Phospho-D-gluconate + NAD+ <=> D-Ribulose 5-phosphate + CO2 + NADH + H+ (R10221, EC 1.1.1.343). Catalysed by 6-phosphogluconate dehydrogenase: Pgd.

Coenzyme A biosynthesis, pantothenate => CoA (module M00120, complete in this genome)
Step 1: Pantothenate <=> D-4'-Phosphopantothenate. ATP + Pantothenate <=> ADP + D-4'-Phosphopantothenate (R03018, EC 2.7.1.33). Catalysed by type II pantothenate kinase: 140747368, fbl (140751193).
Step 2: D-4'-Phosphopantothenate <=> (R)-4'-Phosphopantothenoyl-L-cysteine. ATP + D-4'-Phosphopantothenate + L-Cysteine <=> AMP + Diphosphate + (R)-4'-Phosphopantothenoyl-L-cysteine (R04230, EC 6.3.2.51). Catalysed by phosphopantothenate---cysteine ligase (ATP): Ppcs (140757782).
Step 3: (R)-4'-Phosphopantothenoyl-L-cysteine <=> Pantetheine 4'-phosphate. (R)-4'-Phosphopantothenoyl-L-cysteine <=> Pantetheine 4'-phosphate + CO2 (R03269, EC 4.1.1.36). Catalysed by phosphopantothenoylcysteine decarboxylase: Ppcdc (140757618).
Step 4: Pantetheine 4'-phosphate <=> Dephospho-CoA. ATP + Pantetheine 4'-phosphate <=> Diphosphate + Dephospho-CoA (R03035, EC 2.7.7.3). Catalysed by phosphopantetheine adenylyltransferase / dephospho-CoA kinase: Ppat-Dpck (140757499).
Step 5: Dephospho-CoA <=> CoA. ATP + Dephospho-CoA <=> ADP + CoA (R00130, EC 2.7.1.24). Catalysed by phosphopantetheine adenylyltransferase / dephospho-CoA kinase: Ppat-Dpck.

N-glycan precursor trimming (module M00073, complete in this genome)
Step 1: (Glc)3 (GlcNAc)2 (Man)9 (Asn)1 <=> (Glc)2 (GlcNAc)2 (Man)9 (Asn)1. H2O + G00009 <=> beta-D-Glucose + G00171 (R05979, EC 3.2.1.106). Catalysed by mannosyl-oligosaccharide glucosidase: GCS1 (140751306).
Step 2: (Glc)2 (GlcNAc)2 (Man)9 (Asn)1 <=> (Glc)1 (GlcNAc)2 (Man)9 (Asn)1. H2O + G00171 <=> D-Glucose + G00010 (R05980, EC 3.2.1.207). Catalysed by mannosyl-oligosaccharide alpha-1,3-glucosidase: GCS2alpha (140745909).
Step 3: (Glc)1 (GlcNAc)2 (Man)9 (Asn)1 <=> (GlcNAc)2 (Man)9 (Asn)1. H2O + G00010 <=> D-Glucose + G00011 (R05981, EC 3.2.1.207). Catalysed by mannosyl-oligosaccharide alpha-1,3-glucosidase: GCS2alpha.
Step 4: (GlcNAc)2 (Man)9 (Asn)1 <=> (GlcNAc)2 (Man)8 (Asn)1. H2O + G00011 <=> D-Mannose + G10694 (R06722, EC 3.2.1.209). Catalysed by endoplasmic reticulum Man9GlcNAc2 1,2-alpha-mannosidase: alpha-Man-Ib (140743334).
Step 5: (GlcNAc)2 (Man)8 (Asn)1 <=> (GlcNAc)2 (Man)5 (Asn)1. G10694 + 3 H2O <=> G00012 + 3 D-Mannose (R12479, EC 3.2.1.113). Catalysed by mannosyl-oligosaccharide alpha-1,2-mannosidase: 140750197.

Pyrimidine deoxyribonucleotide biosynthesis, UDP => dTTP (module M00938, complete in this genome)
Step 1: UDP <=> dUDP. Reaction R02018 (RnrL, RnrS), as in step 7 of module M00053.
Step 2: dUDP <=> dUTP. Reaction R02331 (awd, 140750819, nmdyn-D7, 140754042), as in step 8 of module M00053.
Step 3: dUTP <=> dUMP. dUTP + H2O <=> dUMP + Diphosphate (R02100, EC 3.6.1.23). Catalysed by dUTP diphosphatase: dUTPase (140745474).
Step 4: dUMP <=> dTMP. Reaction R02101 or R06613.
Step 5: dTMP <=> dTDP. ATP + dTMP <=> ADP + dTDP (R02094, EC 2.7.4.9). Catalysed by dTMP kinase: 140744498.
Step 6: dTDP <=> dTTP. ATP + dTDP <=> ADP + dTTP (R02093, EC 2.7.4.6). Catalysed by nucleoside-diphosphate kinase: awd, 140750819, nmdyn-D7, 140754042.

Methionine degradation (module M00035, complete in this genome)
Step 1: L-Methionine <=> S-Adenosyl-L-methionine. Orthophosphate + Diphosphate + S-Adenosyl-L-methionine <=> ATP + L-Methionine + H2O (R00177, EC 2.5.1.6). Catalysed by S-adenosylmethionine synthetase: Sam-S (140750452).
Step 2: S-Adenosyl-L-methionine <=> S-Adenosyl-L-homocysteine. S-Adenosyl-L-methionine + DNA cytosine <=> S-Adenosyl-L-homocysteine + 5-Methylcytosine in DNA (R04858, EC 2.1.1.37). Catalysed by DNA (cytosine-5)-methyltransferase 1: Dnmt1 (140757343).
Step 3: S-Adenosyl-L-homocysteine <=> L-Homocysteine. S-Adenosyl-L-homocysteine + H2O <=> Adenosine + L-Homocysteine (R00192, EC 3.13.2.1). Catalysed by adenosylhomocysteinase: Ahcy (140747974), AhcyL1 (140748744).
Step 4: L-Serine + L-Homocysteine <=> L-Cystathionine. L-Serine + L-Homocysteine <=> L-Cystathionine + H2O (R01290, EC 4.2.1.22). Catalysed by cystathionine beta-synthase: Cbs (140742770).

Adenine ribonucleotide biosynthesis, IMP => ADP,ATP (module M00049, complete in this genome)
Step 1: IMP <=> N6-(1,2-Dicarboxyethyl)-AMP. GTP + IMP + L-Aspartate <=> GDP + Orthophosphate + N6-(1,2-Dicarboxyethyl)-AMP (R01135, EC 6.3.4.4). Catalysed by adenylosuccinate synthase: Adss (140742677).
Step 2: N6-(1,2-Dicarboxyethyl)-AMP <=> AMP. N6-(1,2-Dicarboxyethyl)-AMP <=> Fumarate + AMP (R01083, EC 4.3.2.2). Catalysed by adenylosuccinate lyase: Adsl.
Step 3: AMP => ADP. ATP + AMP <=> 2 ADP (R00127, EC 2.7.4.3). Catalysed by adenylate kinase: Ak6 (140750350). Alternatively: Nucleoside triphosphate + AMP <=> NDP + ADP (R00333, EC 2.7.4.10). Catalysed by nucleoside-triphosphate--adenylate kinase: Ak3 (140747342).
Step 4: ADP <=> ATP. ATP + NDP <=> ADP + Nucleoside triphosphate (R00331, EC 2.7.4.6). Catalysed by nucleoside-diphosphate kinase: awd, 140750819, nmdyn-D7, 140754042.

Inositol phosphate metabolism, PI=> PIP2 => Ins(1,4,5)P3 => Ins(1,3,4,5)P4 (module M00130, complete in this genome)
Step 1: 1-Phosphatidyl-D-myo-inositol <=> 1-Phosphatidyl-1D-myo-inositol 4-phosphate. ATP + 1-Phosphatidyl-D-myo-inositol <=> ADP + 1-Phosphatidyl-1D-myo-inositol 4-phosphate (R03361, EC 2.7.1.67). Catalysed by phosphatidylinositol 4-kinase A: Pi4KIIIalpha (140746139); phosphatidylinositol 4-kinase B: fwd (140750111).
Step 2: 1-Phosphatidyl-1D-myo-inositol 4-phosphate <=> 1-Phosphatidyl-D-myo-inositol 4,5-bisphosphate. ATP + 1-Phosphatidyl-1D-myo-inositol 4-phosphate <=> ADP + 1-Phosphatidyl-D-myo-inositol 4,5-bisphosphate (R03469, EC 2.7.1.68). Catalysed by 1-phosphatidylinositol-4-phosphate 5-kinase: PIP5K59B (140748462).
Step 3: 1-Phosphatidyl-D-myo-inositol 4,5-bisphosphate <=> D-myo-Inositol 1,4,5-trisphosphate. 1-Phosphatidyl-D-myo-inositol 4,5-bisphosphate + H2O <=> D-myo-Inositol 1,4,5-trisphosphate + 1,2-Diacyl-sn-glycerol (R03435, EC 3.1.4.11). Catalysed by phosphatidylinositol phospholipase C, gamma-1: sl (140743409); phosphatidylinositol phospholipase C, beta: Plc21C (140749771), norpA (140757118); phosphatidylinositol phospholipase C, epsilon: 140752742.
Step 4: D-myo-Inositol 1,4,5-trisphosphate <=> 1D-myo-Inositol 1,3,4,5-tetrakisphosphate. ATP + D-myo-Inositol 1,4,5-trisphosphate <=> ADP + 1D-myo-Inositol 1,3,4,5-tetrakisphosphate (R03433, EC 2.7.1.127). Catalysed by 1D-myo-inositol-triphosphate 3-kinase: IP3K2 (140748570), IP3K1 (140753298).

Pentose phosphate pathway, non-oxidative phase, fructose-6P => ribose-5P (module M00007, complete in this genome)
Step 1: D-Fructose 6-phosphate + D-Glyceraldehyde 3-phosphate <=> D-Erythrose 4-phosphate + D-Xylulose 5-phosphate (R01067, EC 2.2.1.1). Catalysed by transketolase: 140745577.
Step 2: D-Erythrose 4-phosphate + D-Fructose 6-phosphate <=> Sedoheptulose 7-phosphate + D-Glyceraldehyde 3-phosphate. Sedoheptulose 7-phosphate + D-Glyceraldehyde 3-phosphate <=> D-Erythrose 4-phosphate + D-Fructose 6-phosphate (R08575, EC 2.2.1.2). Catalysed by transaldolase: Taldo (140751977).
Step 3: Sedoheptulose 7-phosphate + D-Glyceraldehyde 3-phosphate <=> D-Ribose 5-phosphate + D-Xylulose 5-phosphate (R01641, EC 2.2.1.1). Catalysed by transketolase: 140745577.
Step 4: D-Xylulose 5-phosphate <=> D-Ribulose 5-phosphate. Reaction R01529.
Step 5: D-Ribulose 5-phosphate <=> D-Ribose 5-phosphate. D-Ribose 5-phosphate <=> D-Ribulose 5-phosphate (R01056, EC 5.3.1.6). Catalysed by ribose 5-phosphate isomerase A: Rpi (140751517).

Sphingosine biosynthesis (module M00099, complete in this genome)
Step 1: Palmitoyl-CoA <=> 3-Dehydrosphinganine. Palmitoyl-CoA + L-Serine <=> 3-Dehydrosphinganine + CoA + CO2 (R01281, EC 2.3.1.50). Catalysed by serine palmitoyltransferase: lace (140749882), Spt-I (140755928).
Step 2: 3-Dehydrosphinganine <=> Sphinganine. Sphinganine + NADP+ <=> 3-Dehydrosphinganine + NADPH + H+ (R02978, EC 1.1.1.102). Catalysed by 3-dehydrosphinganine reductase: Kdsr (140744911).
Step 3: Sphinganine <=> Dihydroceramide. Reaction R06517.
Step 4: Dihydroceramide <=> N-Acylsphingosine. Dihydroceramide + 2 Ferrocytochrome b5 + Oxygen + 2 H+ <=> N-Acylsphingosine + 2 Ferricytochrome b5 + 2 H2O (R06519, EC 1.14.19.17). Catalysed by sphingolipid 4-desaturase/C4-monooxygenase: ifc (140756978).
Step 5: N-Acylsphingosine <=> Sphingosine. N-Acylsphingosine + H2O <=> Fatty acid + Sphingosine (R01494, EC 3.5.1.23). Catalysed by alkaline ceramidase: bwa (140751601); neutral ceramidase: CDase (140749468), 140749605.

Triacylglycerol biosynthesis (module M00089, complete in this genome)
Step 1: sn-Glycerol 3-phosphate <=> 1-Acyl-sn-glycerol 3-phosphate. sn-Glycerol 3-phosphate + Acyl-CoA <=> 1-Acyl-sn-glycerol 3-phosphate + CoA (R00851, EC 2.3.1.15). Catalysed by glycerol-3-phosphate O-acyltransferase 1/2: mino (140746160).
Step 2: 1-Acyl-sn-glycerol 3-phosphate <=> Phosphatidate. Phosphatidate + CoA <=> 1-Acyl-sn-glycerol 3-phosphate + Acyl-CoA (R02241, EC 2.3.1.51). Catalysed by lysocardiolipin and lysophospholipid acyltransferase: 140744959; lysophosphatidic acid acyltransferase / lysophosphatidylinositol acyltransferase: 140750871.
Step 3: Phosphatidate <=> 1,2-Diacyl-sn-glycerol. Phosphatidate + H2O <=> 1,2-Diacyl-sn-glycerol + Orthophosphate (R02239, EC 3.1.3.4). Catalysed by phospholipid phosphatase: 140752146, 140752393; phosphatidate phosphatase LPIN: Lpin (140753973).
Step 4: 1,2-Diacyl-sn-glycerol <=> Triacylglycerol. Triacylglycerol + CoA <=> 1,2-Diacyl-sn-glycerol + Acyl-CoA (R02251, EC 2.3.1.20). Catalysed by diacylglycerol O-acyltransferase 1: mdy (140747925).

UDP-GlcNAc biosynthesis, eukaryotes, Fru-6P => UDP-GlcNAc (module M00892, complete in this genome)
Step 1: D-Fructose 6-phosphate <=> D-Glucosamine 6-phosphate. L-Glutamine + D-Fructose 6-phosphate <=> L-Glutamate + D-Glucosamine 6-phosphate (R00768, EC 2.6.1.16). Catalysed by glutamine---fructose-6-phosphate transaminase (isomerizing): 140747355.
Step 2: D-Glucosamine 6-phosphate <=> N-Acetyl-D-glucosamine 6-phosphate. Acetyl-CoA + D-Glucosamine 6-phosphate <=> CoA + N-Acetyl-D-glucosamine 6-phosphate (R02058, EC 2.3.1.4). Catalysed by glucosamine-phosphate N-acetyltransferase: Gnpnat (140742845).
Step 3: N-Acetyl-D-glucosamine 6-phosphate <=> N-Acetyl-alpha-D-glucosamine 1-phosphate (R08193, EC 5.4.2.3). Catalysed by phosphoacetylglucosamine mutase: nst (140746458).
Step 4: N-Acetyl-alpha-D-glucosamine 1-phosphate <=> UDP-N-acetyl-alpha-D-glucosamine. UTP + N-Acetyl-alpha-D-glucosamine 1-phosphate <=> Diphosphate + UDP-N-acetyl-alpha-D-glucosamine (R00416, EC 2.7.7.23). Catalysed by UDP-N-acetylglucosamine/UDP-N-acetylgalactosamine diphosphorylase: mmy (140755587).

Proline metabolism (module M00972, complete in this genome)
Step 1: L-Ornithine <=> L-Glutamate 5-semialdehyde. L-Ornithine + 2-Oxoglutarate <=> L-Glutamate 5-semialdehyde + L-Glutamate (R00667, EC 2.6.1.13). Catalysed by ornithine--oxo-acid transaminase: Oat (140752014).
Step 2: L-Glutamate 5-semialdehyde <=> (S)-1-Pyrroline-5-carboxylate. L-Glutamate 5-semialdehyde <=> (S)-1-Pyrroline-5-carboxylate + H2O (R03314). Non-enzymatic.
Step 3: (S)-1-Pyrroline-5-carboxylate <=> L-Proline. L-Proline + NAD+ <=> (S)-1-Pyrroline-5-carboxylate + NADH + H+ (R01248, EC 1.5.1.2). Catalysed by pyrroline-5-carboxylate reductase: P5cr (140742225), 140754782. Alternatively: L-Proline + NADP+ <=> (S)-1-Pyrroline-5-carboxylate + NADPH + H+ (R01251, EC 1.5.1.2). Catalysed by pyrroline-5-carboxylate reductase: P5cr, 140754782.
Step 4: L-Proline <=> (S)-1-Pyrroline-5-carboxylate. L-Proline + Quinone <=> (S)-1-Pyrroline-5-carboxylate + Hydroquinone (R01253, EC 1.5.5.2). Catalysed by proline dehydrogenase: slgA (140746425).

GABA (gamma-Aminobutyrate) shunt (module M00027, complete in this genome)
Step 1: L-Glutamate <=> 4-Aminobutanoate. L-Glutamate <=> 4-Aminobutanoate + CO2 (R00261, EC 4.1.1.15). Catalysed by glutamate decarboxylase: Gad1 (140748469).
Step 2: 4-Aminobutanoate <=> Succinate semialdehyde. 4-Aminobutanoate + 2-Oxoglutarate <=> Succinate semialdehyde + L-Glutamate (R01648, EC 2.6.1.19). Catalysed by 4-aminobutyrate aminotransferase / (S)-3-amino-2-methylpropionate transaminase: Gabat (140753206).
Step 3: Succinate semialdehyde <=> Succinate. Succinate semialdehyde + NAD+ + H2O <=> Succinate + NADH + H+ (R00713, EC 1.2.1.24). Catalysed by succinate-semialdehyde dehydrogenase: Ssadh (140744892).

Inositol phosphate metabolism, Ins(1,3,4)P3 => phytate (module M00132, complete in this genome)
Step 1: 1D-myo-Inositol 1,3,4-trisphosphate <=> 1D-myo-Inositol 1,3,4,6-tetrakisphosphate. ATP + 1D-myo-Inositol 1,3,4-trisphosphate <=> ADP + 1D-myo-Inositol 1,3,4,6-tetrakisphosphate (R03429, EC 2.7.1.159). Catalysed by inositol-1,3,4-trisphosphate 5/6-kinase / inositol-tetrakisphosphate 1-kinase: 140757804.
Step 2: 1D-myo-Inositol 1,3,4,6-tetrakisphosphate <=> 1D-myo-Inositol 1,3,4,5,6-pentakisphosphate. ATP + 1D-myo-Inositol 1,3,4,6-tetrakisphosphate <=> ADP + 1D-myo-Inositol 1,3,4,5,6-pentakisphosphate (R03478, EC 2.7.1.140). Catalysed by inositol-polyphosphate multikinase: Ipk2 (140753795).
Step 3: 1D-myo-Inositol 1,3,4,5,6-pentakisphosphate <=> Phytic acid. Phytic acid + ADP <=> 1D-myo-Inositol 1,3,4,5,6-pentakisphosphate + ATP (R05202, EC 2.7.1.158). Catalysed by inositol-pentakisphosphate 2-kinase: 140756073.

Proline biosynthesis, glutamate => proline (module M00015, complete in this genome)
Step 1: L-Glutamate <=> L-Glutamyl 5-phosphate. ATP + L-Glutamate <=> ADP + L-Glutamyl 5-phosphate (R00239, EC 2.7.2.11). Catalysed by delta-1-pyrroline-5-carboxylate synthetase: P5CS (140745012).
Step 2: L-Glutamyl 5-phosphate <=> L-Glutamate 5-semialdehyde. L-Glutamate 5-semialdehyde + Orthophosphate + NADP+ <=> L-Glutamyl 5-phosphate + NADPH + H+ (R03313, EC 1.2.1.41). Catalysed by delta-1-pyrroline-5-carboxylate synthetase: P5CS.
Step 3: L-Glutamate 5-semialdehyde <=> (S)-1-Pyrroline-5-carboxylate. L-Glutamate 5-semialdehyde <=> (S)-1-Pyrroline-5-carboxylate + H2O (R03314). Non-enzymatic.
Step 4: (S)-1-Pyrroline-5-carboxylate <=> L-Proline. Reaction R01251 (P5cr, 140754782), as in step 3 of module M00972.

UDP-Glc biosynthesis, Glc => UDP-Glc (module M00549, complete in this genome)
Step 1: alpha-D-Glucose <=> alpha-D-Glucose 6-phosphate. Reaction R01786 (Hex-A, 140754804), as in step 1 of module M00001.
Step 2: alpha-D-Glucose 6-phosphate <=> D-Glucose 1-phosphate. D-Glucose 1-phosphate <=> alpha-D-Glucose 6-phosphate (R00959, EC 5.4.2.2). Catalysed by phosphoglucomutase: Pgm1 (140753978); phosphoglucomutase / phosphopentomutase: Pgm2a (140749536).
Step 3: D-Glucose 1-phosphate <=> UDP-glucose. UTP + D-Glucose 1-phosphate <=> Diphosphate + UDP-glucose (R00289, EC 2.7.7.9). Catalysed by UTP--glucose-1-phosphate uridylyltransferase: UGP (140745261).

Betaine biosynthesis, choline => betaine (module M00555, complete in this genome)
Step 1: Choline <=> Betaine aldehyde. Choline + Acceptor <=> Betaine aldehyde + Reduced acceptor (R01025, EC 1.1.99.1). Catalysed by choline dehydrogenase: 140744534.
Step 2: Betaine aldehyde <=> Betaine. Betaine aldehyde + NAD+ + H2O <=> Betaine + NADH + 2 H+ (R02565, EC 1.2.1.8). Catalysed by aldehyde dehydrogenase family 7 member A1: Aldh7A1 (140752996). Alternatively: Betaine aldehyde + NADP+ + H2O <=> Betaine + NADPH + 2 H+ (R02566, EC 1.2.1.8). Catalysed by aldehyde dehydrogenase family 7 member A1: Aldh7A1.

Phosphatidylcholine (PC) biosynthesis, choline => PC (module M00090, complete in this genome)
Step 1: Choline <=> Choline phosphate. ATP + Choline <=> ADP + Choline phosphate (R01021, EC 2.7.1.32). Catalysed by choline/ethanolamine kinase: 140756928.
Step 2: Choline phosphate <=> CDP-choline. CTP + Choline phosphate <=> Diphosphate + CDP-choline (R01890, EC 2.7.7.15). Catalysed by choline-phosphate cytidylyltransferase: 140747269.
Step 3: CDP-choline <=> Phosphatidylcholine. CDP-choline + 1,2-Diacyl-sn-glycerol <=> CMP + Phosphatidylcholine (R01321, EC 2.7.8.2). Catalysed by choline/ethanolamine phosphotransferase: bbc (140751969).

Phosphatidylethanolamine (PE) biosynthesis, ethanolamine => PE (module M00092, complete in this genome)
Step 1: Ethanolamine <=> Ethanolamine phosphate. ATP + Ethanolamine <=> ADP + Ethanolamine phosphate (R01468, EC 2.7.1.82). Catalysed by ethanolamine kinase: eas (140751613); choline/ethanolamine kinase: 140756928.
Step 2: Ethanolamine phosphate <=> CDP-ethanolamine. CTP + Ethanolamine phosphate <=> Diphosphate + CDP-ethanolamine (R02038, EC 2.7.7.14). Catalysed by ethanolamine-phosphate cytidylyltransferase: Pect (140755941).
Step 3: CDP-ethanolamine <=> Phosphatidylethanolamine. CDP-ethanolamine + 1,2-Diacyl-sn-glycerol <=> CMP + Phosphatidylethanolamine (R02057, EC 2.7.8.1). Catalysed by choline/ethanolamine phosphotransferase: bbc.

Arginine biosynthesis, ornithine => arginine (module M00844, complete in this genome)
Step 1: Carbamoyl phosphate + L-Ornithine <=> L-Citrulline. Carbamoyl phosphate + L-Ornithine <=> Orthophosphate + L-Citrulline (R01398, EC 2.1.3.3). Catalysed by ornithine carbamoyltransferase: 140744486.
Step 2: L-Citrulline + L-Aspartate <=> N-(L-Arginino)succinate. ATP + L-Citrulline + L-Aspartate <=> AMP + Diphosphate + N-(L-Arginino)succinate (R01954, EC 6.3.4.5). Catalysed by argininosuccinate synthase: Ass (140746884).
Step 3: N-(L-Arginino)succinate <=> L-Arginine + Fumarate. N-(L-Arginino)succinate <=> Fumarate + L-Arginine (R01086, EC 4.3.2.1). Catalysed by argininosuccinate lyase: Argl (140753072).

GDP-Man biosynthesis, Man => GDP-Man (module M01015, complete in this genome)
Step 1: D-Mannose <=> D-Mannose 6-phosphate. ATP + D-Mannose <=> ADP + D-Mannose 6-phosphate (R01326, EC 2.7.1.1). Catalysed by hexokinase: Hex-A, 140754804.
Step 2: D-Mannose 6-phosphate <=> D-Mannose 1-phosphate (R01818, EC 5.4.2.8). Catalysed by phosphomannomutase: Pmm2 (140744588).
Step 3: D-Mannose 1-phosphate <=> GDP-mannose. GTP + D-Mannose 1-phosphate <=> Diphosphate + GDP-mannose (R00885, EC 2.7.7.13). Catalysed by mannose-1-phosphate guanylyltransferase: Gmppb (140745388), Gmppa (140756757).

C10-C20 isoprenoid biosynthesis, non-plant eukaryotes (module M00367, complete in this genome)
Step 1: Dimethylallyl diphosphate + Isopentenyl diphosphate <=> Geranyl diphosphate. Dimethylallyl diphosphate + Isopentenyl diphosphate <=> Diphosphate + Geranyl diphosphate (R01658, EC 2.5.1.1). Catalysed by farnesyl diphosphate synthase: Fps (140752128), 140752129, 140752552.
Step 2: Geranyl diphosphate + Isopentenyl diphosphate <=> trans,trans-Farnesyl diphosphate. Geranyl diphosphate + Isopentenyl diphosphate <=> Diphosphate + trans,trans-Farnesyl diphosphate (R02003, EC 2.5.1.10). Catalysed by farnesyl diphosphate synthase: Fps, 140752129, 140752552.
